One subsystem of Generated by homology with MetaCyc database (JunGeng/Microbiota-D3), a genome-scale metabolic model of Acidaminococcus intestini: 6 reactions and 5 genes.

- D-glyceraldehyde 3-phosphate + NAD+ + phosphate <=> 3-phospho-D-glyceroyl-phosphate + NADH + H+ in the system. glyceraldehyde-3-phosphate dehydrogenase;NAD-dependent glyceraldehyde-3-phosphate dehydrogenase;NAD+-dependent glyceraldehyde-3-phosphate dehydrogenase;glyceraldehyde 3-phosphate dehydrogenase (EC 1.2.1.12), encoded by gap. Rhea 10303; KEGG R01061.
- ATP + 3-phospho-D-glycerate <=> ADP + 3-phospho-D-glyceroyl-phosphate in the system. phosphoglycerate kinase;3-phosphoglycerate kinase (EC 2.7.2.3), encoded by tpiA. Rhea 14804; KEGG R01512.
- 2-phospho-D-glycerate <=> 3-phospho-D-glycerate in the system. 2,3-bisphosphoglycerate-independent phosphoglycerate mutase;2,3-bisphosphoglycerate-dependent phosphoglycerate mutase;cofactor-independent phosphoglycerate mutase (EC 5.4.2.12), encoded by gpmI. Rhea 15904; KEGG R01518.
- 2-phospho-D-glycerate <=> phosphoenolpyruvate + H2O in the system. enolase;phosphoglycerate enolase;phosphopyruvate hydratase (EC 4.2.1.11), encoded by eno. Rhea 10167; KEGG R00658.
- ADP + phosphoenolpyruvate + H+ => ATP + pyruvate in the system. pyruvate kinase (EC 2.7.1.40), encoded by pyk. Rhea 18157; KEGG R00200.
- D-glyceraldehyde 3-phosphate <=> glycerone phosphate in the system. triose phosphate isomerase;D-glyceraldehyde-3-phosphate aldose-ketose-isomerase;triosephosphate isomerase;triose-phosphate isomerase (EC 5.3.1.1), encoded by tpiA. Rhea 18588; KEGG R01015.

Genes: gap, gpmI, eno, tpiA, pyk

Subsystem: glycerol degradation to butanol